Folate Metabolism in Desulfovibrio desulfuricans subsp desulfuricans str ATCC 27774
Subsystem of EMBL GEMs Desulfovibrio desulfuricans subsp desulfuricans str ATCC 27774, a genome-scale metabolic model of Desulfovibrio desulfuricans subsp desulfuricans str ATCC 27774. It holds 9 reactions and 6 genes.
The model file names no subsystems; reactions are grouped by the subsystem or pathway that their identifiers have in BiGG, VMH, KEGG or MetaCyc, so a group may be only a fragment of its pathway.

reaction | equation | compartment | EC | gene rule | PMID
FTHFLi: Formate-tetrahydrofolate ligase | ATP + Formate + 5,6,7,8-Tetrahydrofolate -> 10-Formyltetrahydrofolate + ADP + Phosphate | cytosol | 6.3.4.3 | WP_012624923.1 | -
MTHFC: Methenyltetrahydrofolate cyclohydrolase | H2O + 5,10-Methenyltetrahydrofolate <-> 10-Formyltetrahydrofolate + H+ | cytosol | 3.5.4.9 | WP_012624923.1 or WP_015939220.1 | -
GCALDD: Glycolaldehyde dehydrogenase | Glycolaldehyde + H2O + NAD+ -> Glycolate + 2 H+ + NADH | cytosol | 1.2.1.21 | - | -
GLYCL: Glycine Cleavage System | Glycine + NAD+ + 5,6,7,8-Tetrahydrofolate -> CO2 + 5,10-Methylenetetrahydrofolate + NADH + Ammonium | cytosol | 2.1.2.10 | WP_015939347.1 | -
MTHFD: Methylenetetrahydrofolate dehydrogenase (NADP) | 5,10-Methylenetetrahydrofolate + NADP+ <-> 5,10-Methenyltetrahydrofolate + NADPH | cytosol | 1.5.1.5 | WP_012624923.1 or WP_015939220.1 | -
MTHFD2i: Methylenetetrahydrofolate dehydrogenase  NAD | 5,10-Methylenetetrahydrofolate + NAD+ -> 5,10-Methenyltetrahydrofolate + NADH | cytosol | 1.5.1.15 | WP_015939220.1 | -
MTHFR3: 5 10 methylenetetrahydrofolatereductase  NADPH | 2 H+ + 5,10-Methylenetetrahydrofolate + NADPH -> 5-Methyltetrahydrofolate + NADP+ | cytosol | 1.5.1.20 | WP_012625628.1 | -
HPPK: 2-amino-4-hydroxy-6-hydroxymethyldihydropteridine diphosphokinase | ATP + 2 Amino 4 hydroxy 6 hydroxymethyl 7 8 dihydropteridine -> AMP + H+ + 2 Amino 4 hydroxy 6 hydroxymethyl 7 8 dihydropteridine diphosphate | cytosol | - | WP_012624815.1 | -
FOLD3: Dihydropteroate synthase | 4-Aminobenzoate + 2 Amino 4 hydroxy 6 hydroxymethyl 7 8 dihydropteridine diphosphate -> Dihydropteroate + Diphosphate | cytosol | 2.5.1.15 | WP_012625338.1 | -